iMM904 (hongzhonglu/Unified_Yeast_GEMs_Database): Transport  Vacuolar
Organism: Saccharomyces cerevisiae S288C
26 reactions and 10 genes.

1. L arginine transport in via proton antiport vacuolar
   L Arginine [cytosol] + H [vacuole] -> H [cytosol] + L Arginine [vacuole]
   Genes: VBA2

2. L aspartate transport out via proton symport vacuolar
   L Aspartate [vacuole] + H [vacuole] -> L Aspartate [cytosol] + H [cytosol]
   Genes: AVT6

3. CO2 vacuolar transport
   CO2 [cytosol] <-> CO2 [vacuole]

4. Glycogen vacuolar transport via autophagy
   glycogen [cytosol] -> glycogen [vacuole]

5. glucose transport vacuolar
   D Glucose [cytosol] <-> D Glucose [vacuole]

6. L glutamate transport out via proton symport vacuolar
   L Glutamate [vacuole] + H [vacuole] -> L Glutamate [cytosol] + H [cytosol]
   Genes: AVT6

7. Reduced glutathione via ABC system vacuolar
   Reduced glutathione [cytosol] + ATP [vacuole] + H2O [vacuole] -> ADP [vacuole] + Reduced glutathione [vacuole] + H [vacuole] + Phosphate [vacuole]
   Genes: YCF1

8. H2O transport vacuolar
   H2O [cytosol] <-> H2O [vacuole]

9. L histidine transport in via proton antiport vacuolar
   L Histidine [cytosol] + H [vacuole] -> H [cytosol] + L Histidine [vacuole]
   Genes: VBA2 or VBA1 or VBA3

10. L cystine transport via proton symport vacuolar
   L Cystine [vacuole] + H [vacuole] -> L Cystine [cytosol] + H [cytosol]
   Genes: ERS1

11. L lysine transport in via proton antiport vacuolar
   L Lysine [cytosol] + H [vacuole] -> H [cytosol] + L Lysine [vacuole]
   Genes: VBA2 or VBA3 or VBA1

12. phosphatidylethanolamine vacuolar transport yeast specific
   phosphatidylethanolamine yeast specific [cytosol] <-> phosphatidylethanolamine yeast specific [vacuole]

13. phosphate vacuolar transport via proton symport
   H [cytosol] + Phosphate [cytosol] <-> H [vacuole] + Phosphate [vacuole]

14. phosphatidylserine vacuolar transport yeast specific
   phosphatidylserine yeast specific [cytosol] <-> phosphatidylserine yeast specific [vacuole]

15. Taurcholate via ABC system vacuolar
   taurocholic acid [cytosol] + ATP [vacuole] + H2O [vacuole] -> ADP [vacuole] + H [vacuole] + Phosphate [vacuole] + taurocholic acid [vacuole]
   Genes: YBT1

16. trehalose vacuolar transport via proton symport
   H [cytosol] + Trehalose [cytosol] <-> H [vacuole] + Trehalose [vacuole]

17. L asparagine transport in via proton antiport vacuolar
   L Asparagine [cytosol] + H [vacuole] -> H [cytosol] + L Asparagine [vacuole]
   Genes: AVT1

18. L asparagine transport out via proton symport vacuolar
   L Asparagine [vacuole] + H [vacuole] -> L Asparagine [cytosol] + H [cytosol]
   Genes: AVT3 or AVT4

19. L glutamine transport in via proton antiport vacuolar
   L Glutamine [cytosol] + H [vacuole] -> H [cytosol] + L Glutamine [vacuole]
   Genes: AVT1

20. L glutamine transport out via proton symport vacuolar
   L Glutamine [vacuole] + H [vacuole] -> L Glutamine [cytosol] + H [cytosol]
   Genes: AVT3 or AVT4

21. L isoleucine transport in via proton antiport vacuolar
   L Isoleucine [cytosol] + H [vacuole] -> H [cytosol] + L Isoleucine [vacuole]
   Genes: AVT1

22. L isoleucine transport out via proton symport vacuolar
   H [vacuole] + L Isoleucine [vacuole] -> H [cytosol] + L Isoleucine [cytosol]
   Genes: AVT3 or AVT4

23. L leucine transport in via proton antiport vacuolar
   L Leucine [cytosol] + H [vacuole] -> H [cytosol] + L Leucine [vacuole]
   Genes: AVT1

24. L leucine transport out via proton symport vacuolar
   H [vacuole] + L Leucine [vacuole] -> H [cytosol] + L Leucine [cytosol]
   Genes: AVT4 or AVT3

25. L tyrosine transport in via proton antiport vacuolar
   L Tyrosine [cytosol] + H [vacuole] -> H [cytosol] + L Tyrosine [vacuole]
   Genes: VBA2 or AVT1

26. L tyrosine transport out via proton symport vacuolar
   H [vacuole] + L Tyrosine [vacuole] -> H [cytosol] + L Tyrosine [cytosol]
   Genes: AVT3 or AVT4

Genes: VBA2, AVT1, AVT3, AVT4, AVT6, YCF1, VBA1, VBA3, ERS1, YBT1